Biosynthesis of unsaturated fatty acids in Saccharomyces cerevisiae S288C
Subsystem of tarmodcandida (hongzhonglu/AlphaGEM), a genome-scale metabolic model of Saccharomyces cerevisiae S288C. It holds 41 reactions and 7 genes.

reaction | equation | compartment | EC | gene rule | PMID
peroxisomal acyl-CoA thioesterase | decanoyl-CoA + H2O => CoA + decanoate + H+ | compartment p | 3.1.2.2 | A0A1D8PHJ4 | 10092594
peroxisomal acyl-CoA thioesterase | H2O + lauroyl-CoA => CoA + H+ + laurate | compartment p | 3.1.2.2 | A0A1D8PHJ4 | 10092594
peroxisomal acyl-CoA thioesterase | H2O + palmitoyl-CoA => CoA + H+ + palmitate | compartment p | 3.1.2.2 | A0A1D8PHJ4 | 10092594
peroxisomal acyl-CoA thioesterase | H2O + myristoyl-CoA => CoA + H+ + myristate | compartment p | 3.1.2.2 | A0A1D8PHJ4 | 10092594
peroxisomal acyl-CoA thioesterase | H2O + stearoyl-CoA => CoA + H+ + stearate | compartment p | 3.1.2.2 | A0A1D8PHJ4 | 10092594
peroxisomal acyl-CoA thioesterase | H2O + octanoyl-CoA => CoA + H+ + octanoate | compartment p | 3.1.2.2 | A0A1D8PHJ4 | 10092594
enoyl-ACP reductase (butanoyl-ACP) | H+ + NADPH + trans-but-2-enoyl-ACP => NADP(+) + butanoyl-ACP | mitochondrion | 1.3.1.104 | A0A1D8PIW1 | 11509667
enoyl-ACP reductase (hexanoyl-ACP) | H+ + NADPH + trans-hex-2-enoyl-ACP => NADP(+) + hexanoyl-ACP | mitochondrion | 1.3.1.104 | A0A1D8PIW1 | 11509667
enoyl-ACP reductase (octanoyl-ACP) | H+ + NADPH + trans-oct-2-enoyl-ACP => NADP(+) + octanoyl-ACP | mitochondrion | 1.3.1.104 | A0A1D8PIW1 | 11509667
B-ketoacyl-CoA reductase ((S)-3-hydroxytetradecanoyl-CoA) | H+ + 3-oxotetradecanoyl-CoA + NADPH => NADP(+) + (S)-3-hydroxytetradecanoyl-CoA | erm | 1.1.1.330 | Q59V93 | 22345606
B-hydroxyacyl-CoA dehydratase (trans-tetradec-2-enoyl-CoA) | (S)-3-hydroxytetradecanoyl-CoA <=> H2O + trans-tetradec-2-enoyl-CoA | erm | 4.2.1.134 | G1UB62 | 22345606
trans-2-enoyl-CoA reductase (n-C14:0CoA) | H+ + NADPH + trans-tetradec-2-enoyl-CoA => myristoyl-CoA + NADP(+) | erm | 1.3.1.93 | A0A1D8PCD8 | 22345606
B-ketoacyl-CoA reductase ((S)-3-hydroxypalmitoyl-CoA) | H+ + 3-oxopalmitoyl-CoA + NADPH => NADP(+) + (S)-3-hydroxypalmitoyl-CoA | erm | 1.1.1.330 | Q59V93 | 22345606
B-hydroxyacyl-CoA dehydratase (trans-hexadec-2-enoyl-CoA) | (S)-3-hydroxypalmitoyl-CoA <=> H2O + trans-hexadec-2-enoyl-CoA | erm | 4.2.1.134 | G1UB62 | 22345606
trans-2-enoyl-CoA reductase (n-C16:0CoA) | H+ + NADPH + trans-hexadec-2-enoyl-CoA => palmitoyl-CoA + NADP(+) | erm | 1.3.1.93 | A0A1D8PCD8 | 22345606
elongase II (3-oxooctadecanoyl-CoA) | malonyl-CoA + H+ + palmitoyl-CoA => CO2 + CoA + 3-oxooctadecanoyl-CoA | erm | 2.3.1.199 | A0A1D8PGU2 | 22345606
B-ketoacyl-CoA reductase (3-hydroxyoctadecanoyl-CoA) | H+ + 3-oxooctadecanoyl-CoA + NADPH => NADP(+) + 3-hydroxyoctadecanoyl-CoA | erm | 1.1.1.330 | Q59V93 | 22345606
B-hydroxyacyl-CoA dehydratase (trans-octadec-2-enoyl-CoA) | 3-hydroxyoctadecanoyl-CoA <=> H2O + trans-octadec-2-enoyl-CoA | erm | 4.2.1.134 | G1UB62 | 22345606
trans-2-enoyl-CoA reductase (n-C18:0CoA) | H+ + NADPH + trans-octadec-2-enoyl-CoA => stearoyl-CoA + NADP(+) | erm | 1.3.1.93 | A0A1D8PCD8 | 22345606
elongase II or III (3-oxoicosanoyl-CoA) | malonyl-CoA + H+ + stearoyl-CoA => CO2 + CoA + 3-oxoicosanoyl-CoA | erm | 2.3.1.199 | A0A1D8PGU2 | 22345606
B-ketoacyl-CoA reductase (3-hydroxyicosanoyl-CoA) | H+ + 3-oxoicosanoyl-CoA + NADPH => NADP(+) + 3-hydroxyicosanoyl-CoA | erm | 1.1.1.330 | Q59V93 | 22345606
B-hydroxyacyl-CoA dehydratase (trans-icos-2-enoyl-CoA) | 3-hydroxyicosanoyl-CoA <=> H2O + trans-icos-2-enoyl-CoA | erm | 4.2.1.134 | G1UB62 | 22345606
trans-2-enoyl-CoA reductase (n-C20:0CoA) | H+ + NADPH + trans-icos-2-enoyl-CoA => icosanoyl-CoA + NADP(+) | erm | 1.3.1.93 | A0A1D8PCD8 | 22345606
elongase II or III (3-oxodocosanoyl-CoA) | malonyl-CoA + H+ + icosanoyl-CoA => CO2 + CoA + 3-oxodocosanoyl-CoA | erm | 2.3.1.199 | A0A1D8PGU2 | 22345606
B-ketoacyl-CoA reductase (3-hydroxydocosanoyl-CoA) | H+ + 3-oxodocosanoyl-CoA + NADPH => NADP(+) + 3-hydroxydocosanoyl-CoA | erm | 1.1.1.330 | Q59V93 | 22345606
B-hydroxyacyl-CoA dehydratase (trans-docos-2-enoyl-CoA) | 3-hydroxydocosanoyl-CoA <=> H2O + trans-docos-2-enoyl-CoA | erm | 4.2.1.134 | G1UB62 | 22345606
trans-2-enoyl-CoA reductase (n-C22:0CoA) | H+ + NADPH + trans-docos-2-enoyl-CoA => docosanoyl-CoA + NADP(+) | erm | 1.3.1.93 | A0A1D8PCD8 | 22345606
elongase II or III (3-oxotetracosanoyl-CoA) | malonyl-CoA + H+ + docosanoyl-CoA => CO2 + CoA + 3-oxotetracosanoyl-CoA | erm | 2.3.1.199 | A0A1D8PGU2 | 22345606
B-ketoacyl-CoA reductase (3-hydroxytetracosanoyl-CoA) | H+ + 3-oxotetracosanoyl-CoA + NADPH => NADP(+) + 3-hydroxytetracosanoyl-CoA | erm | 1.1.1.330 | Q59V93 | 22345606
B-hydroxyacyl-CoA dehydratase (trans-tetracos-2-enoyl-CoA) | 3-hydroxytetracosanoyl-CoA => H2O + trans-tetracos-2-enoyl-CoA | erm | 4.2.1.134 | G1UB62 | 22345606
trans-2-enoyl-CoA reductase (n-C24:0CoA) | H+ + NADPH + trans-tetracos-2-enoyl-CoA => tetracosanoyl-CoA + NADP(+) | erm | 1.3.1.93 | A0A1D8PCD8 | 22345606
stearoyl-CoA desaturase (n-C18:0CoA -> n-C18:1CoA), ER membrane | H+ + stearoyl-CoA + oxygen + NADH => 2 H2O + NAD + oleoyl-CoA | erm | 1.14.19.1 | A0A1D8PHT9 | 22345606
palmitoyl-CoA desaturase (n-C16:0CoA -> n-C16:1CoA), ER membrane | H+ + palmitoyl-CoA + oxygen + NADH => 2 H2O + palmitoleoyl-CoA(4-) + NAD | erm | 1.14.19.1 | A0A1D8PHT9 | 22345606
B-ketoacyl-CoA reductase ((S)-3-hydroxyhexacosanoyl-CoA) | H+ + 3-oxohexacosanoyl-CoA + NADPH => NADP(+) + (S)-3-hydroxyhexacosanoyl-CoA | erm | 1.1.1.330 | Q59V93 | 22345606
B-hydroxyacyl-CoA dehydratase (trans-hexacos-2-enoyl-CoA) | (S)-3-hydroxyhexacosanoyl-CoA <=> H2O + trans-hexacos-2-enoyl-CoA | erm | 4.2.1.134 | G1UB62 | 22345606
trans-2-enoyl-CoA reductase (n-C26:0CoA) | H+ + NADPH + trans-hexacos-2-enoyl-CoA => NADP(+) + hexacosanoyl-CoA | erm | 1.3.1.93 | A0A1D8PCD8 | 22345606
peroxisomal acyl-CoA thioesterase (4:0) | H2O + butanoyl-CoA => CoA + 5 H+ + butyrate | compartment p | 3.1.2.2 | A0A1D8PHJ4 | 16490786
peroxisomal acyl-CoA thioesterase (6:0) | H2O + hexanoyl-CoA => CoA + 5 H+ + hexanoate | compartment p | 3.1.2.2 | A0A1D8PHJ4 | 16490786
peroxisomal acyl-CoA thioesterase (16:1) | H2O + palmitoleoyl-CoA(4-) => CoA + H+ + palmitoleate | compartment p | 3.1.2.2 | A0A1D8PHJ4 | 16490786
peroxisomal acyl-CoA thioesterase (18:1) | H2O + oleoyl-CoA => CoA + H+ + oleate | compartment p | 3.1.2.2 | A0A1D8PHJ4 | 16490786
palmitoyl-CoA hydrolase | H2O + trans-2,cis-9-octadecadienoyl-CoA => CoA + H+ + (9Z,12Z)-octadecadienoate | cytosol | 3.1.2.-, 3.1.2.2 | - | -

Genes: A0A1D8PHJ4, A0A1D8PIW1, A0A1D8PGU2, Q59V93, G1UB62, A0A1D8PCD8, A0A1D8PHT9